One subsystem of Path2Models BMID000000142185, a genome-scale metabolic model of Candidatus Endolissoclinum patella L2: 2 reactions and 3 genes.
The model assigns no subsystems; reactions are grouped by the KEGG pathway of their KEGG reaction, so a group may be only a fragment of its pathway. Arrows are two-way because the pipeline did not curate directions.

reaction | equation | compartment | EC | gene rule | PMID
L-Alanine:NAD+ oxidoreductase (deaminating) | H2O + L-alanine zwitterion + NAD(+) <-> H(+) + NADH(2-) + NH4(+) + pyruvate | intracellular | 1.4.1.1 | A1OE_1257 | -
L-glutamate:NAD+ oxidoreductase (deaminating) | H2O + NAD(+) + L-glutamate <-> H(+) + NADH(2-) + NH4(+) + 2-oxoglutarate | intracellular | 1.4.1.2, 1.4.1.3, 1.4.1.4 | A1OE_730 or A1OE_1367 | -

Genes: A1OE_1257, A1OE_730, A1OE_1367

Subsystem: Taurine and hypotaurine metabolism